A KEGG organism pathway
Organism: Nostoc sp. ATCC 53789 (Prokaryotes > Bacteria > Cyanobacteriota > Nostoc)
Genes are placed on KEGG's reference pathway by orthology. The organism may not use every step.

## Reactions
  trans,trans-Farnesyl diphosphate => Presqualene diphosphate. 2 trans,trans-Farnesyl diphosphate <=> Diphosphate + Presqualene diphosphate (R00702, EC 2.5.1.21). Catalysed by farnesyl-diphosphate farnesyltransferase: GJB62_24940.
  Presqualene diphosphate => Squalene. Presqualene diphosphate + NADPH + H+ <=> Diphosphate + Squalene + NADP+ (R02872, EC 2.5.1.21). Catalysed by farnesyl-diphosphate farnesyltransferase: GJB62_24940.

This pathway is Steroid biosynthesis - Nostoc sp. ATCC 53789.
KEGG pathway nost00100
Class: Metabolism > Lipid metabolism
